One subsystem of bin_48 (msysbio/microbetag), a genome-scale metabolic model of an organism or community that the file does not name: 4 reactions and 7 genes.
The model file names no subsystems; reactions are grouped by the subsystem or pathway that their identifiers have in BiGG, VMH, KEGG or MetaCyc, so a group may be only a fragment of its pathway.

reaction | equation | compartment | EC | gene rule | PMID
ATP:D-ribulose-5-phosphate 1-phosphotransferase | ATP + D-Ribulose5-phosphate -> D-Ribulose 1,5-bisphosphate + ADP + H+ | cytosol | 2.7.1.19 | bin_48.peg.3501 | -
3-phospho-D-glycerate carboxy-lyase (dimerizing; D-ribulose-1,5-bisphosphate-forming) | H2O + CO2 + D-Ribulose 1,5-bisphosphate <-> 2 H+ + 2 3-Phosphoglycerate | cytosol | 4.1.1.39 | bin_48.peg.3505 or bin_48.peg.3504 | -
Sedoheptulose 1,7-bisphosphate D-glyceraldehyde-3-phosphate-lyase | Sedoheptulose 1,7-bisphosphate <-> D-Erythrose4-phosphate + Glycerone-phosphate | cytosol | 4.1.2.-, 4.1.2.13 | bin_48.peg.2174 or bin_48.peg.3498 | -
D-Fructose 6-phosphate:D-glyceraldehyde-3-phosphate glycolaldehyde transferase | D-fructose-6-phosphate + Glyceraldehyde3-phosphate <-> D-Xylulose5-phosphate + D-Erythrose4-phosphate | cytosol | 2.2.1.1 | bin_48.peg.2171 or bin_48.peg.3500 | -

Genes: bin_48.peg.3501, bin_48.peg.2174, bin_48.peg.3498, bin_48.peg.3505, bin_48.peg.3504, bin_48.peg.2171, bin_48.peg.3500

Subsystem: Carbon fixation in photosynthetic organisms